Cardiolipin Biosynthesis CL(16:0/16:0/22:5(7Z,10Z,13Z,16Z,19Z)/18:2(9Z,12Z)) (SMP0092510, PW093531)

Organism: Rattus norvegicus
Category: Metabolic

Steps:
1. NADH + Dihydroxyacetone phosphate + Hydrogen Ion => NAD + Glycerol 3-phosphate; catalysed by Glycerol-3-phosphate dehydrogenase [NAD(+)], cytoplasmic (Gpd1l)
2. Palmityl-CoA + Glycerol 3-phosphate => Coenzyme A + LPA(16:0/0:0); catalysed by Glycerol-3-phosphate acyltransferase 2, mitochondrial (Gpat2)
3. Palmityl-CoA + LPA(16:0/0:0) => Coenzyme A + PA(16:0/16:0); catalysed by 1-acylglycerol-3-phosphate O-acyltransferase 1
4. Transport: PA(16:0/16:0) [Mitochondrial Outer Membrane] => PA(16:0/16:0) [Mitochondrial Inner Membrane]
5. Cytidine triphosphate + PA(16:0/16:0) => Pyrophosphate + CDP-DG(16:0/16:0); catalysed by Phosphatidate cytidylyltransferase (Cds2); EC 2.7.7.41
6. Glycerol 3-phosphate + CDP-DG(16:0/16:0) => Cytidine monophosphate + PGP(16:0/16:0); catalysed by CDP-diacylglycerol--glycerol-3-phosphate 3-phosphatidyltransferase (Pgs1); EC 2.7.8.5
7. Water + PGP(16:0/16:0) => PG(16:0/16:0) + Phosphate; catalysed by Phosphatidylglycerophosphatase and protein-tyrosine phosphatase 1 (Ptpmt1)
8. CDP-DG(22:5(7Z,10Z,13Z,16Z,19Z)/18:2(9Z,12Z)) + PG(16:0/16:0) => Cytidine monophosphate + CL(16:0/16:0/22:5(7Z,10Z,13Z,16Z,19Z)/18:2(9Z,12Z)); catalysed by Cardiolipin synthase (CMP-forming) (Crls1)

Linked pathways:
Glycolysis via Dihydroxyacetone phosphate

Proteins:
Phosphatidate cytidylyltransferase (Cds2, G3V8W2); Phosphatidylglycerophosphatase and protein-tyrosine phosphatase 1 (Ptpmt1, G3V7B6); CDP-diacylglycerol--glycerol-3-phosphate 3-phosphatidyltransferase (Pgs1, D4A5W8); Cardiolipin synthase (CMP-forming) (Crls1, Q5U2V5); Glycerol-3-phosphate dehydrogenase [NAD(+)] (Gpd1l, D3ZAP9); Glycerol-3-phosphate acyltransferase 2, mitochondrial (Gpat2, D3ZI76); 1-acylglycerol-3-phosphate O-acyltransferase 1

Metabolites:
CDP-DG(16:0/16:0); CDP-DG(22:5(7Z,10Z,13Z,16Z,19Z)/18:2(9Z,12Z)); CL(16:0/16:0/22:5(7Z,10Z,13Z,16Z,19Z)/18:2(9Z,12Z)); Coenzyme A; Cytidine monophosphate; Cytidine triphosphate; Dihydroxyacetone phosphate; Glycerol 3-phosphate; Hydrogen Ion; LPA(16:0/0:0); NAD; NADH; PA(16:0/16:0); PG(16:0/16:0); PGP(16:0/16:0); Palmityl-CoA; Phosphate; Pyrophosphate; Water

Description:
Cardiolipin (CL) is an important component of the inner mitochondrial membrane where it constitutes about 20% of the total lipid composition. It is essential for the optimal function of numerous enzymes that are involved in mitochondrial energy metabolism (Wikipedia). Cardiolipin biosynthesis occurs mainly in the mitochondria, but there also exists an alternative synthesis route for CDP-diacylglycerol that takes place in the endoplasmic reticulum. This second route may supplement this pathway. All membrane-localized enzymes are coloured dark green in the image. First, dihydroxyacetone phosphate (or glycerone phosphate) from glycolysis is used by the cytosolic enzyme glycerol-3-phosphate dehydrogenase [NAD(+)] to synthesize sn-glycerol 3-phosphate. Second, the mitochondrial outer membrane enzyme glycerol-3-phosphate acyltransferase esterifies an acyl-group to the sn-1 position of sn-glycerol 3-phosphate to form 1-acyl-sn-glycerol 3-phosphate (lysophosphatidic acid or LPA). Third, the enzyme 1-acyl-sn-glycerol-3-phosphate acyltransferase converts LPA into phosphatidic acid (PA or 1,2-diacyl-sn-glycerol 3-phosphate) by esterifying an acyl-group to the sn-2 position of the glycerol backbone. PA is then transferred to the inner mitochondrial membrane to continue cardiolipin synthesis. Fourth, magnesium-dependent phosphatidate cytidylyltransferase catalyzes the conversion of PA into CDP-diacylglycerol. Fifth, CDP-diacylglycerol--glycerol-3-phosphate 3-phosphatidyltransferase synthesizes phosphatidylglycerophosphate (PGP). Sixth, phosphatidylglycerophosphatase and protein-tyrosine phosphatase dephosphorylates PGP to form phosphatidylglycerol (PG). Last, cardiolipin synthase catalyzes the synthesis of cardiolipin by transferring a phosphatidyl group from a second CDP-diacylglycerol to PG. It requires a divalent metal cation cofactor.